Cardiolipin Biosynthesis CL(18:0/22:5(4Z,7Z,10Z,13Z,16Z)/18:1(11Z)/18:1(9Z)) (SMP0069748, PW070762)

Organism: Mus musculus
Category: Metabolic

Summary:
Cardiolipin (CL) is an important component of the inner mitochondrial membrane where it constitutes about 20% of the total lipid composition. It is essential for the optimal function of numerous enzymes that are involved in mitochondrial energy metabolism (Wikipedia). Cardiolipin biosynthesis occurs mainly in the mitochondria, but there also exists an alternative synthesis route for CDP-diacylglycerol that takes place in the endoplasmic reticulum. This second route may supplement this pathway. All membrane-localized enzymes are coloured dark green in the image. First, dihydroxyacetone phosphate (or glycerone phosphate) from glycolysis is used by the cytosolic enzyme glycerol-3-phosphate dehydrogenase [NAD(+)] to synthesize sn-glycerol 3-phosphate. Second, the mitochondrial outer membrane enzyme glycerol-3-phosphate acyltransferase esterifies an acyl-group to the sn-1 position of sn-glycerol 3-phosphate to form 1-acyl-sn-glycerol 3-phosphate (lysophosphatidic acid or LPA). Third, the enzyme 1-acyl-sn-glycerol-3-phosphate acyltransferase converts LPA into phosphatidic acid (PA or 1,2-diacyl-sn-glycerol 3-phosphate) by esterifying an acyl-group to the sn-2 position of the glycerol backbone. PA is then transferred to the inner mitochondrial membrane to continue cardiolipin synthesis. Fourth, magnesium-dependent phosphatidate cytidylyltransferase catalyzes the conversion of PA into CDP-diacylglycerol. Fifth, CDP-diacylglycerol--glycerol-3-phosphate 3-phosphatidyltransferase synthesizes phosphatidylglycerophosphate (PGP). Sixth, phosphatidylglycerophosphatase and protein-tyrosine phosphatase dephosphorylates PGP to form phosphatidylglycerol (PG). Last, cardiolipin synthase catalyzes the synthesis of cardiolipin by transferring a phosphatidyl group from a second CDP-diacylglycerol to PG. It requires a divalent metal cation cofactor.

Proteins:
Glycerol-3-phosphate acyltransferase 1, mitochondrial (Gpam, Q61586); Phosphatidylglycerophosphatase and protein-tyrosine phosphatase 1 (Ptpmt1, Q66GT5); CDP-diacylglycerol--glycerol-3-phosphate 3-phosphatidyltransferase, mitochondrial (Pgs1, Q8BHF7); Phosphatidate cytidylyltransferase 2 (Cds2, Q99L43); 1-acyl-sn-glycerol-3-phosphate acyltransferase epsilon (Agpat5, Q9D1E8); Cardiolipin synthase (CMP-forming) (Crls1, Q80ZM8); Glycerol-3-phosphate dehydrogenase [NAD(+)], cytoplasmic (Gpd1, P13707)

Metabolites:
CDP-DG(18:0/22:5(4Z,7Z,10Z,13Z,16Z)); CDP-DG(18:1(11Z)/18:1(9Z)); CL(18:0/22:5(4Z,7Z,10Z,13Z,16Z)/18:1(11Z)/18:1(9Z)); Coenzyme A; Cytidine monophosphate; Cytidine triphosphate; Dihydroxyacetone phosphate; Glycerol 3-phosphate; Hydrogen Ion; LPA(18:0/0:0); NAD; NADH; Osbondoyl-CoA; PA(18:0/22:5(4Z,7Z,10Z,13Z,16Z)); PG(18:0/22:5(4Z,7Z,10Z,13Z,16Z)); PGP(18:0/22:5(4Z,7Z,10Z,13Z,16Z)); Phosphate; Pyrophosphate; Stearoyl-CoA; Water

Reactions and transport:
1. NADH + Dihydroxyacetone phosphate + Hydrogen Ion => NAD + Glycerol 3-phosphate; enzyme: Glycerol-3-phosphate dehydrogenase [NAD(+)], cytoplasmic (Gpd1)
2. Stearoyl-CoA + Glycerol 3-phosphate => Coenzyme A + LPA(18:0/0:0); enzyme: Glycerol-3-phosphate acyltransferase 1, mitochondrial (Gpam)
3. Osbondoyl-CoA + LPA(18:0/0:0) => Coenzyme A + PA(18:0/22:5(4Z,7Z,10Z,13Z,16Z)); enzyme: 1-acyl-sn-glycerol-3-phosphate acyltransferase epsilon (Agpat5)
4. Transport: PA(18:0/22:5(4Z,7Z,10Z,13Z,16Z)) [Mitochondrial Outer Membrane] => PA(18:0/22:5(4Z,7Z,10Z,13Z,16Z)) [Mitochondrial Inner Membrane]
5. Cytidine triphosphate + PA(18:0/22:5(4Z,7Z,10Z,13Z,16Z)) => CDP-DG(18:0/22:5(4Z,7Z,10Z,13Z,16Z)) + Pyrophosphate; enzyme: Phosphatidate cytidylyltransferase 2 (Cds2); EC 2.7.7.41
6. CDP-DG(18:0/22:5(4Z,7Z,10Z,13Z,16Z)) + Glycerol 3-phosphate => Cytidine monophosphate + PGP(18:0/22:5(4Z,7Z,10Z,13Z,16Z)); enzyme: CDP-diacylglycerol--glycerol-3-phosphate 3-phosphatidyltransferase, mitochondrial (Pgs1); EC 2.7.8.5
7. Water + PGP(18:0/22:5(4Z,7Z,10Z,13Z,16Z)) => PG(18:0/22:5(4Z,7Z,10Z,13Z,16Z)) + Phosphate; enzyme: Phosphatidylglycerophosphatase and protein-tyrosine phosphatase 1 (Ptpmt1)
8. PG(18:0/22:5(4Z,7Z,10Z,13Z,16Z)) + CDP-DG(18:1(11Z)/18:1(9Z)) => Cytidine monophosphate + CL(18:0/22:5(4Z,7Z,10Z,13Z,16Z)/18:1(11Z)/18:1(9Z)); enzyme: Cardiolipin synthase (CMP-forming) (Crls1)

Linked pathways:
Glycolysis via Dihydroxyacetone phosphate